One subsystem of 1653435.0 (lanl/friendlyNets), a genome-scale metabolic model of Merdimonas faecis: 3 reactions and 6 genes.
The model file names no subsystems; reactions are grouped by the subsystem or pathway that their identifiers have in BiGG, VMH, KEGG or MetaCyc, so a group may be only a fragment of its pathway.

reaction | equation | compartment | EC | gene rule | PMID
rxn02527 | Butanal + NADH + H+ <-> n-Butanol + NAD | cytosol | 1.1.1.- | WP_270645498.1 or WP_270645485.1 | -
4-Hydroxybutanoate:NAD+ oxidoreductase | 4-Hydroxybutanoate + NAD <-> 4-Oxobutanoate + NADH + H+ | cytosol | 1.1.1.61, 1.2.1.16 | WP_270645049.1 | -
Acetoacetate:CoA ligase (AMP-forming) | Acetoacetate + ATP + CoA -> Acetoacetyl-CoA + PPi + AMP + H+ | cytosol | 6.2.1.16 | WP_270644413.1 or BKD12_RS07710 [WP_070088736.1] or WP_270643489.1 | -

Subsystem: Butanoate metabolism